Pathway: Carbon metabolism - Pantoea sp. X85
KEGG pathway pane01200
Organism: Pantoea sp. X85 (Prokaryotes > Bacteria > Enterobacteria > Pantoea)
Projected from a reference pathway through KEGG orthologs, so not all of it need apply to this organism.
Only part of this genome's gene assignments is listed here.
Class: Pathway map

Pentose phosphate pathway (Pentose phosphate cycle) (module M00004, complete in this genome):
1) beta-D-Glucose 6-phosphate => D-Glucono-1,5-lactone 6-phosphate. beta-D-Glucose 6-phosphate + NADP+ <=> D-Glucono-1,5-lactone 6-phosphate + NADPH + H+ (R02736, EC 1.1.1.363, 1.1.1.49). Catalysed by glucose-6-phosphate 1-dehydrogenase: zwf (P6287_10875). Alternatively: beta-D-Glucose 6-phosphate + NAD+ <=> D-Glucono-1,5-lactone 6-phosphate + NADH + H+ (R10907, EC 1.1.1.363). Catalysed by glucose-6-phosphate 1-dehydrogenase: zwf.
2) D-Glucono-1,5-lactone 6-phosphate => 6-Phospho-D-gluconate. D-Glucono-1,5-lactone 6-phosphate + H2O <=> 6-Phospho-D-gluconate (R02035, EC 3.1.1.31). Catalysed by 6-phosphogluconolactonase: pgl (P6287_06070), P6287_09500.
3) 6-Phospho-D-gluconate => D-Ribulose 5-phosphate. 6-Phospho-D-gluconate + NADP+ <=> D-Ribulose 5-phosphate + CO2 + NADPH + H+ (R01528, EC 1.1.1.44). Catalysed by 6-phosphogluconate dehydrogenase: gndA (P6287_12320). Alternatively: 6-Phospho-D-gluconate + NAD+ <=> D-Ribulose 5-phosphate + CO2 + NADH + H+ (R10221, EC 1.1.1.343). Catalysed by 6-phosphogluconate dehydrogenase: gndA.
4) D-Ribulose 5-phosphate <=> D-Xylulose 5-phosphate (R01529, EC 5.1.3.1). Catalysed by ribulose-phosphate 3-epimerase: rpe (P6287_17855).
5) From the product of step 3: D-Ribulose 5-phosphate <=> D-Ribose 5-phosphate. D-Ribose 5-phosphate <=> D-Ribulose 5-phosphate (R01056, EC 5.3.1.6). Catalysed by ribose 5-phosphate isomerase A: rpiA (P6287_15735).
6) D-Ribose 5-phosphate + D-Xylulose 5-phosphate <=> Sedoheptulose 7-phosphate + D-Glyceraldehyde 3-phosphate. Sedoheptulose 7-phosphate + D-Glyceraldehyde 3-phosphate <=> D-Ribose 5-phosphate + D-Xylulose 5-phosphate (R01641, EC 2.2.1.1). Catalysed by transketolase: P6287_07925, tkt (P6287_14035).
7) Sedoheptulose 7-phosphate + D-Glyceraldehyde 3-phosphate <=> D-Erythrose 4-phosphate + D-Fructose 6-phosphate (R08575, EC 2.2.1.2). Catalysed by transaldolase: tal (P6287_03290), tal (P6287_14030).
8) D-Erythrose 4-phosphate + D-Xylulose 5-phosphate <=> D-Fructose 6-phosphate + D-Glyceraldehyde 3-phosphate. D-Fructose 6-phosphate + D-Glyceraldehyde 3-phosphate <=> D-Erythrose 4-phosphate + D-Xylulose 5-phosphate (R01067, EC 2.2.1.1). Catalysed by transketolase: P6287_07925, tkt.
9) D-Fructose 6-phosphate <=> alpha-D-Glucose 6-phosphate. alpha-D-Glucose 6-phosphate <=> D-Fructose 6-phosphate (R13199, EC 5.3.1.9). Catalysed by glucose-6-phosphate isomerase: pgi (P6287_01310).
10) alpha-D-Glucose 6-phosphate <=> beta-D-Glucose 6-phosphate (R02739, EC 5.3.1.9). Catalysed by glucose-6-phosphate isomerase: pgi.

Glycolysis (Embden-Meyerhof pathway), glucose => pyruvate (module M00001, complete in this genome):
1) alpha-D-Glucose => alpha-D-Glucose 6-phosphate. ATP + alpha-D-Glucose <=> ADP + alpha-D-Glucose 6-phosphate (R01786, EC 2.7.1.2). Catalysed by glucokinase: glk (P6287_13815).
2) alpha-D-Glucose 6-phosphate <=> D-Fructose 6-phosphate. Reaction R13199 (pgi), as in step 9 of module M00004.
3) D-Fructose 6-phosphate => D-Fructose 1,6-bisphosphate. ATP + D-Fructose 6-phosphate <=> ADP + D-Fructose 1,6-bisphosphate (R00756, EC 2.7.1.11). Catalysed by 6-phosphofructokinase 1: pfkA (P6287_18895).
4) D-Fructose 1,6-bisphosphate <=> Glycerone phosphate + D-Glyceraldehyde 3-phosphate (R01068, EC 4.1.2.13). Catalysed by fructose-bisphosphate aldolase, class II: P6287_09075; fructose-bisphosphate aldolase, class I: fbaB (P6287_12560).
5) Glycerone phosphate <=> D-Glyceraldehyde 3-phosphate. D-Glyceraldehyde 3-phosphate <=> Glycerone phosphate (R01015, EC 5.3.1.1). Catalysed by triosephosphate isomerase (TIM): tpiA (P6287_18820).
6) D-Glyceraldehyde 3-phosphate <=> 3-Phospho-D-glyceroyl phosphate. D-Glyceraldehyde 3-phosphate + Orthophosphate + NAD+ <=> 3-Phospho-D-glyceroyl phosphate + NADH + H+ (R01061, EC 1.2.1.12). Catalysed by glyceraldehyde 3-phosphate dehydrogenase (phosphorylating): gapA (P6287_10545), gap (P6287_11330).
7) 3-Phospho-D-glyceroyl phosphate <=> 3-Phospho-D-glycerate. ATP + 3-Phospho-D-glycerate <=> ADP + 3-Phospho-D-glyceroyl phosphate (R01512, EC 2.7.2.3). Catalysed by phosphoglycerate kinase: pgk (P6287_15780).
8) 3-Phospho-D-glycerate <=> 2-Phospho-D-glycerate. 2-Phospho-D-glycerate <=> 3-Phospho-D-glycerate (R01518, EC 5.4.2.11). Catalysed by 2,3-bisphosphoglycerate-dependent phosphoglycerate mutase: gpmA (P6287_06015); 2,3-bisphosphoglycerate-dependent phosphoglycerate mutase: gpmB (P6287_03245).
9) 2-Phospho-D-glycerate <=> Phosphoenolpyruvate. 2-Phospho-D-glycerate <=> Phosphoenolpyruvate + H2O (R00658, EC 4.2.1.11). Catalysed by enolase 1/2/3: eno (P6287_15255).
10) Phosphoenolpyruvate => Pyruvate. ATP + Pyruvate <=> ADP + Phosphoenolpyruvate (R00200, EC 2.7.1.40). Catalysed by pyruvate kinase: pykF (P6287_08580), pyk (P6287_10885).

Citrate cycle, second carbon oxidation, 2-oxoglutarate => oxaloacetate (module M00011, complete in this genome):
1) 2-Oxoglutarate + Enzyme N6-(lipoyl)lysine => [Dihydrolipoyllysine-residue succinyltransferase] S-succinyldihydrolipoyllysine. 2-Oxoglutarate + Thiamin diphosphate <=> 3-Carboxy-1-hydroxypropyl-ThPP + CO2 (R00621, EC 1.2.4.2). Catalysed by 2-oxoglutarate dehydrogenase E1 component: sucA (P6287_05880). Then: 3-Carboxy-1-hydroxypropyl-ThPP + Enzyme N6-(lipoyl)lysine <=> [Dihydrolipoyllysine-residue succinyltransferase] S-succinyldihydrolipoyllysine + Thiamin diphosphate (R03316, EC 1.2.4.2). Catalysed by 2-oxoglutarate dehydrogenase E1 component: sucA. Alternatively: 2-Oxoglutarate + Enzyme N6-(lipoyl)lysine <=> [Dihydrolipoyllysine-residue succinyltransferase] S-succinyldihydrolipoyllysine + CO2 (R01700, EC 1.2.4.2). Catalysed by 2-oxoglutarate dehydrogenase E1 component: sucA.
2) [Dihydrolipoyllysine-residue succinyltransferase] S-succinyldihydrolipoyllysine => Succinyl-CoA + Enzyme N6-(dihydrolipoyl)lysine. Succinyl-CoA + Enzyme N6-(dihydrolipoyl)lysine <=> CoA + [Dihydrolipoyllysine-residue succinyltransferase] S-succinyldihydrolipoyllysine (R02570, EC 2.3.1.61). Catalysed by 2-oxoglutarate dehydrogenase E2 component (dihydrolipoamide succinyltransferase): odhB (P6287_05885).
3) Enzyme N6-(dihydrolipoyl)lysine => Enzyme N6-(lipoyl)lysine. Enzyme N6-(dihydrolipoyl)lysine + NAD+ <=> Enzyme N6-(lipoyl)lysine + NADH + H+ (R07618, EC 1.8.1.4). Catalysed by dihydrolipoyl dehydrogenase: lpdA (P6287_03680).
4) Succinyl-CoA <=> Succinate. ATP + Succinate + CoA <=> ADP + Orthophosphate + Succinyl-CoA (R00405, EC 6.2.1.5). Catalysed by succinyl-CoA synthetase alpha subunit: sucD (P6287_05895); succinyl-CoA synthetase beta subunit: sucC (P6287_05890).
5) Succinate <=> Fumarate. Quinone + Succinate <=> Hydroquinone + Fumarate (R02164, EC 1.3.5.1). Catalysed by succinate dehydrogenase flavoprotein subunit: sdhA (P6287_05870); succinate dehydrogenase iron-sulfur subunit: P6287_05875; succinate dehydrogenase cytochrome b subunit: sdhC (P6287_05860); succinate dehydrogenase membrane anchor subunit: sdhD (P6287_05865).
6) Fumarate <=> (S)-Malate. (S)-Malate <=> Fumarate + H2O (R01082, EC 4.2.1.2). Catalysed by fumarate hydratase, class I: fumA (P6287_08000); fumarate hydratase, class II: fumC (P6287_08890).
7) (S)-Malate => Oxaloacetate. (S)-Malate + NAD+ <=> Oxaloacetate + NADH + H+ (R00342, EC 1.1.1.37). Catalysed by malate dehydrogenase: mdh (P6287_17215). Alternatively: (S)-Malate + Quinone <=> Oxaloacetate + Hydroquinone (R00361, EC 1.1.5.4). Catalysed by malate dehydrogenase (quinone): mqo (P6287_18520), mqo (P6287_21810).

Glycine cleavage system (module M00621, complete in this genome):
1) Glycine + Lipoylprotein <=> [Protein]-S8-aminomethyldihydrolipoyllysine + CO2 (R03425, EC 1.4.4.2). Catalysed by glycine cleavage system P protein (glycine dehydrogenase): gcvP (P6287_15680).
2) [Protein]-S8-aminomethyldihydrolipoyllysine + Tetrahydrofolate <=> Dihydrolipoylprotein + 5,10-Methylenetetrahydrofolate + Ammonia (R04125, EC 2.1.2.10). Catalysed by glycine cleavage system T protein (aminomethyltransferase): gcvT (P6287_15690).
3) Dihydrolipoylprotein => Lipoylprotein. Dihydrolipoylprotein + NAD+ <=> Lipoylprotein + NADH + H+ (R03815, EC 1.8.1.4). Catalysed by dihydrolipoyl dehydrogenase: lpdA.
4) From the substrate of step 2: Glycine + Tetrahydrofolate => Ammonia + 5,10-Methylenetetrahydrofolate. Glycine + Tetrahydrofolate + NAD+ <=> 5,10-Methylenetetrahydrofolate + Ammonia + CO2 + NADH + H+ (R01221, EC 1.4.1.27). Catalysed by glycine cleavage system P protein (glycine dehydrogenase): gcvP; dihydrolipoyl dehydrogenase: lpdA; glycine cleavage system T protein (aminomethyltransferase): gcvT; glycine cleavage system H protein: gcvH (P6287_15685).

Serine biosynthesis, glycerate-3P => serine (module M00020, complete in this genome):
1) 3-Phospho-D-glycerate => 3-Phosphonooxypyruvate. 3-Phospho-D-glycerate + NAD+ <=> 3-Phosphonooxypyruvate + NADH + H+ (R01513, EC 1.1.1.95). Catalysed by D-3-phosphoglycerate dehydrogenase / 2-oxoglutarate reductase: P6287_03710.
2) 3-Phosphonooxypyruvate => O-Phospho-L-serine. O-Phospho-L-serine + 2-Oxoglutarate <=> 3-Phosphonooxypyruvate + L-Glutamate (R04173, EC 2.6.1.52). Catalysed by phosphoserine aminotransferase: serC (P6287_06820).
3) O-Phospho-L-serine => L-Serine. O-Phospho-L-serine + H2O <=> L-Serine + Orthophosphate (R00582, EC 3.1.3.3). Catalysed by phosphoserine phosphatase: serB (P6287_03140).

Glyoxylate cycle (module M00012, complete in this genome):
1) Acetyl-CoA + Oxaloacetate <=> Citrate. Reaction R00351.
2) Citrate => cis-Aconitate. Citrate <=> cis-Aconitate + H2O (R01325, EC 4.2.1.3). Catalysed by aconitate hydratase 2 / 2-methylisocitrate dehydratase: acnB (P6287_03695); aconitate hydratase A / 2-methylisocitrate dehydratase: acnA (P6287_10255).
3) cis-Aconitate => Isocitrate. Isocitrate <=> cis-Aconitate + H2O (R01900, EC 4.2.1.3). Catalysed by aconitate hydratase 2 / 2-methylisocitrate dehydratase: acnB; aconitate hydratase A / 2-methylisocitrate dehydratase: acnA.
4) Isocitrate => Glyoxylate. Isocitrate <=> Succinate + Glyoxylate (R00479, EC 4.1.3.1). Catalysed by isocitrate/methylisocitrate lyase: aceA (P6287_01270).
5) Acetyl-CoA + Glyoxylate <=> (S)-Malate. (S)-Malate + CoA <=> Acetyl-CoA + H2O + Glyoxylate (R00472, EC 2.3.3.9). Catalysed by malate synthase: aceB (P6287_01265).
6) (S)-Malate <=> Oxaloacetate. Reaction R00342 (mdh), as in step 7 of module M00011.

Cysteine biosynthesis, serine => cysteine (module M00021, complete in this genome):
1) L-Serine => O-Acetyl-L-serine. L-Serine + Acetyl-CoA <=> O-Acetyl-L-serine + CoA (R00586, EC 2.3.1.30). Catalysed by serine O-acetyltransferase: cysE (P6287_18925).
2) O-Acetyl-L-serine + Hydrogen sulfide => L-Cysteine. O-Acetyl-L-serine + Hydrogen sulfide <=> L-Cysteine + Acetate (R00897, EC 2.5.1.47). Catalysed by cysteine synthase: cysK (P6287_13940), P6287_20875.

Phosphate acetyltransferase-acetate kinase pathway, acetyl-CoA => acetate (module M00579, complete in this genome):
1) Acetyl-CoA <=> Acetyl phosphate. Acetyl-CoA + Orthophosphate <=> CoA + Acetyl phosphate (R00230, EC 2.3.1.8). Catalysed by phosphate acetyltransferase: pta (P6287_13105).
2) Acetyl phosphate <=> Acetate. ATP + Acetate <=> ADP + Acetyl phosphate (R00315, EC 2.7.2.1). Catalysed by acetate kinase: ackA (P6287_13100).

Reductive pentose phosphate cycle (Calvin cycle) (module M00165, partly present):
1) CO2 + D-Ribulose 1,5-bisphosphate => 3-Phospho-D-glycerate. Reaction R00024.
2) 3-Phospho-D-glycerate <=> 3-Phospho-D-glyceroyl phosphate. Reaction R01512 (pgk), as in step 7 of module M00001.
3) 3-Phospho-D-glyceroyl phosphate <=> D-Glyceraldehyde 3-phosphate. Reaction R01061 (gapA, gap), as in step 6 of module M00001.
4) D-Glyceraldehyde 3-phosphate <=> Glycerone phosphate. Reaction R01015 (tpiA), as in step 5 of module M00001.
5) D-Glyceraldehyde 3-phosphate + Glycerone phosphate <=> D-Fructose 1,6-bisphosphate. Reaction R01068 (P6287_09075, fbaB), as in step 4 of module M00001.
6) D-Fructose 1,6-bisphosphate => D-Fructose 6-phosphate. D-Fructose 1,6-bisphosphate + H2O <=> D-Fructose 6-phosphate + Orthophosphate (R00762, EC 3.1.3.11). Catalysed by fructose-1,6-bisphosphatase II: glpX (P6287_18800); fructose-1,6-bisphosphatase I: fbp (P6287_16975).
7) D-Fructose 6-phosphate + D-Glyceraldehyde 3-phosphate <=> D-Erythrose 4-phosphate + D-Xylulose 5-phosphate. Reaction R01067 (P6287_07925, tkt), as in step 8 of module M00004.
8) D-Erythrose 4-phosphate + Glycerone phosphate => Sedoheptulose 1,7-bisphosphate. Sedoheptulose 1,7-bisphosphate <=> Glycerone phosphate + D-Erythrose 4-phosphate (R01829, EC 4.1.2.13). Catalysed by fructose-bisphosphate aldolase, class II: P6287_09075; fructose-bisphosphate aldolase, class I: fbaB.
9) From the product of step 7: D-Erythrose 4-phosphate + D-Fructose 6-phosphate <=> Sedoheptulose 7-phosphate + D-Glyceraldehyde 3-phosphate. Reaction R08575 (tal), as in step 7 of module M00004.
10) From the product of step 8: Sedoheptulose 1,7-bisphosphate => Sedoheptulose 7-phosphate. Reaction R01845.
11) Sedoheptulose 7-phosphate + D-Glyceraldehyde 3-phosphate <=> D-Ribose 5-phosphate + D-Xylulose 5-phosphate. Reaction R01641 (P6287_07925, tkt), as in step 6 of module M00004.
12) D-Ribose 5-phosphate <=> D-Ribulose 5-phosphate. Reaction R01056 (rpiA), as in step 5 of module M00004.
13) From the product of step 11: D-Xylulose 5-phosphate <=> D-Ribulose 5-phosphate. Reaction R01529 (rpe), as in step 4 of module M00004.
14) D-Ribulose 5-phosphate => D-Ribulose 1,5-bisphosphate. Reaction R01523.

C4-dicarboxylic acid cycle, phosphoenolpyruvate carboxykinase type (module M00170, partly present):
1) Phosphoenolpyruvate => Oxaloacetate. Orthophosphate + Oxaloacetate <=> H2O + Phosphoenolpyruvate + CO2 (R00345, EC 4.1.1.31). Catalysed by phosphoenolpyruvate carboxylase: ppc (P6287_18725).
2) Oxaloacetate <=> L-Aspartate. Reaction R00355.
3) L-Aspartate <=> Oxaloacetate. Reaction R00355.
4) Oxaloacetate => Phosphoenolpyruvate. ATP + Oxaloacetate <=> ADP + Phosphoenolpyruvate + CO2 (R00341, EC 4.1.1.49). Catalysed by phosphoenolpyruvate carboxykinase (ATP): pckA (P6287_17935).

Further reactions:
* Acetyl-CoA => Malonyl-CoA. ATP + Acetyl-CoA + HCO3- <=> ADP + Orthophosphate + Malonyl-CoA (R00742, EC 6.4.1.2). Catalysed by acetyl-CoA carboxylase, biotin carboxylase subunit: accC (P6287_17330); acetyl-CoA carboxylase carboxyl transferase subunit beta: accD (P6287_13195); acetyl-CoA carboxylase biotin carboxyl carrier protein: accB (P6287_17325).
* 3-Hydroxypropionyl-CoA => Propenoyl-CoA. 3-Hydroxypropionyl-CoA <=> Propenoyl-CoA + H2O (R03045, EC 4.2.1.17). Catalysed by 3-hydroxyacyl-CoA dehydrogenase / enoyl-CoA hydratase / 3-hydroxybutyryl-CoA epimerase: fadJ (P6287_13290); 3-hydroxyacyl-CoA dehydrogenase / enoyl-CoA hydratase / 3-hydroxybutyryl-CoA epimerase / enoyl-CoA isomerase: fadB (P6287_01040).
* Crotonoyl-CoA <=> (S)-3-Hydroxybutanoyl-CoA. (S)-3-Hydroxybutanoyl-CoA <=> Crotonoyl-CoA + H2O (R03026, EC 4.2.1.17). Catalysed by 3-hydroxyacyl-CoA dehydrogenase / enoyl-CoA hydratase / 3-hydroxybutyryl-CoA epimerase: fadJ; 3-hydroxyacyl-CoA dehydrogenase / enoyl-CoA hydratase / 3-hydroxybutyryl-CoA epimerase / enoyl-CoA isomerase: fadB.
* (S)-3-Hydroxybutanoyl-CoA <=> Acetoacetyl-CoA. (S)-3-Hydroxybutanoyl-CoA + NAD+ <=> Acetoacetyl-CoA + NADH + H+ (R01975, EC 1.1.1.35). Catalysed by 3-hydroxyacyl-CoA dehydrogenase / enoyl-CoA hydratase / 3-hydroxybutyryl-CoA epimerase: fadJ; 3-hydroxyacyl-CoA dehydrogenase / enoyl-CoA hydratase / 3-hydroxybutyryl-CoA epimerase / enoyl-CoA isomerase: fadB.
* Glycine => L-Serine. 5,10-Methylenetetrahydrofolate + Glycine + H2O <=> Tetrahydrofolate + L-Serine (R00945, EC 2.1.2.1). Catalysed by glycine hydroxymethyltransferase: glyA (P6287_14495).
* Acetate => Acetyl-CoA. ATP + Acetate + CoA <=> AMP + Diphosphate + Acetyl-CoA (R00235, EC 6.2.1.1). Catalysed by acetyl-CoA synthetase: acs (P6287_01770).
* 10-Formyltetrahydrofolate => 5,10-Methenyltetrahydrofolate. 5,10-Methenyltetrahydrofolate + H2O <=> 10-Formyltetrahydrofolate + H+ (R01655, EC 3.5.4.9). Catalysed by methylenetetrahydrofolate dehydrogenase (NADP+) / methenyltetrahydrofolate cyclohydrolase: folD (P6287_05280).
* 5,10-Methenyltetrahydrofolate => 5,10-Methylenetetrahydrofolate. 5,10-Methylenetetrahydrofolate + NADP+ <=> 5,10-Methenyltetrahydrofolate + NADPH (R01220, EC 1.5.1.5). Catalysed by methylenetetrahydrofolate dehydrogenase (NADP+) / methenyltetrahydrofolate cyclohydrolase: folD.
* 5,10-Methylenetetrahydrofolate => 5-Methyltetrahydrofolate. 5-Methyltetrahydrofolate + NAD+ <=> 5,10-Methylenetetrahydrofolate + NADH + H+ (R07168, EC 1.5.1.54). Catalysed by methylenetetrahydrofolate reductase (NADH): metF (P6287_18730).
* (S)-Malate <=> Pyruvate + CO2. (S)-Malate + NADP+ <=> Pyruvate + CO2 + NADPH + H+ (R00216, EC 1.1.1.40). Catalysed by malate dehydrogenase (oxaloacetate-decarboxylating)(NADP+): maeB (P6287_14025).
* Citrate <=> Isocitrate (R01324, EC 4.2.1.3). Catalysed by aconitate hydratase 2 / 2-methylisocitrate dehydratase: acnB; aconitate hydratase A / 2-methylisocitrate dehydratase: acnA.
* D-Ribose 5-phosphate <=> 5-Phospho-alpha-D-ribose 1-diphosphate. ATP + D-Ribose 5-phosphate <=> AMP + 5-Phospho-alpha-D-ribose 1-diphosphate (R01049, EC 2.7.6.1). Catalysed by ribose-phosphate pyrophosphokinase: prs (P6287_11210).
* (Z)-But-2-ene-1,2,3-tricarboxylate <=> (2S,3R)-3-Hydroxybutane-1,2,3-tricarboxylate. (2S,3R)-3-Hydroxybutane-1,2,3-tricarboxylate <=> (Z)-But-2-ene-1,2,3-tricarboxylate + H2O (R04425, EC 4.2.1.99). Catalysed by aconitate hydratase 2 / 2-methylisocitrate dehydratase: acnB; aconitate hydratase A / 2-methylisocitrate dehydratase: acnA.
* Pyruvate => Acetyl-CoA. Pyruvate + CoA + NAD+ <=> Acetyl-CoA + CO2 + NADH + H+ (R00209, EC 1.2.1.104). Catalysed by pyruvate dehydrogenase E1 component: aceE (P6287_03670); dihydrolipoyl dehydrogenase: lpdA; pyruvate dehydrogenase E2 component (dihydrolipoyllysine-residue acetyltransferase): aceF (P6287_03675).
* 2-Oxoglutarate => Succinyl-CoA. 2-Oxoglutarate + CoA + NAD+ <=> Succinyl-CoA + CO2 + NADH + H+ (R08549, EC 1.2.1.105). Catalysed by 2-oxoglutarate dehydrogenase E1 component: sucA; dihydrolipoyl dehydrogenase: lpdA; 2-oxoglutarate dehydrogenase E2 component (dihydrolipoamide succinyltransferase): odhB.
* alpha-D-Glucose 6-phosphate <=> beta-D-Fructose 6-phosphate (R02740, EC 5.3.1.9). Catalysed by glucose-6-phosphate isomerase: pgi.
* L-Serine => Ammonia + Pyruvate. L-Serine <=> Pyruvate + Ammonia (R00220, EC 4.3.1.19). Catalysed by threonine dehydratase: ilvA (P6287_18585).
* Formate => CO2. Formate + NAD+ <=> H+ + CO2 + NADH (R00519, EC 1.17.1.9). Catalysed by formate dehydrogenase iron-sulfur subunit: fdxH (P6287_00375); formate dehydrogenase subunit gamma: fdoI (P6287_00370).
* D-Gluconic acid => 6-Phospho-D-gluconate. ATP + D-Gluconic acid <=> ADP + 6-Phospho-D-gluconate (R01737, EC 2.7.1.12). Catalysed by gluconokinase: gntK (P6287_01515).
* Formaldehyde => Formate. S-Formylglutathione + H2O <=> Formate + Glutathione (R00527, EC 3.1.2.12). Catalysed by S-formylglutathione hydrolase: fghA (P6287_12710).

Modules complete in this genome:
* Serine biosynthesis, glycerate-3P => serine (M00020)
* Cysteine biosynthesis, serine => cysteine (M00021)
* Citrate cycle, second carbon oxidation, 2-oxoglutarate => oxaloacetate (M00011)
* Glyoxylate cycle (M00012)
* Glycolysis, core module involving three-carbon compounds (M00002)
* Pentose phosphate pathway (Pentose phosphate cycle) (M00004)
* PRPP biosynthesis, ribose-5P => PRPP (M00005)
* Pentose phosphate pathway, oxidative phase, glucose-6P => ribulose-5P (M00006)
* Glycolysis (Embden-Meyerhof pathway), glucose => pyruvate (M00001)
* Pentose phosphate pathway, non-oxidative phase, fructose-6P => ribose-5P (M00007)
* Glycine cleavage system (M00621)
* Phosphate acetyltransferase-acetate kinase pathway, acetyl-CoA => acetate (M00579)
* CAM (Crassulacean acid metabolism), dark (M00168)
* Pyruvate oxidation, pyruvate => acetyl-CoA (M00307)
